Phenylalanine metabolism in Salmonella enterica subsp enterica serovar Agona str 70 E 05
Subsystem of AGORA2 Salmonella enterica subsp enterica serovar Agona str 70 E 05, a genome-scale metabolic model of Salmonella enterica subsp enterica serovar Agona str 70 E 05, version 2.01. It holds 19 reactions and 29 genes.

1. 3-deoxy-D-arabino-heptulosonate 7-phosphate synthetase, EC 4.1.2.15
   D-Erythrose 4-phosphate + H2O + Phosphoenolpyruvate → 2-Dehydro-3-deoxy-D-arabino-heptonate 7-phosphate + phosphate  (cytosol)
   Genes: unknown gene and (SA70_RS01635 or SA70_RS06190 or SA70_RS00385) and unknown gene
   MetaNetX MNXR1486

2. 3-dehydroquinate synthase, EC 4.2.3.4
   2-Dehydro-3-deoxy-D-arabino-heptonate 7-phosphate → 3-Dehydroquinate + phosphate  (cytosol)
   Genes: SA70_RS22715 or WP_000439824.1
   MetaNetX MNXR1594

3. 3-dehydroquinate dehydratase, irreversible, EC 4.2.1.10
   3-Dehydroquinate → 3-Dehydroshikimate + H2O  (cytosol)
   Genes: SA70_RS06135
   MetaNetX MNXR55233

4. shikimate dehydrogenase, EC 1.1.1.25
   3-Dehydroshikimate + H+ + NADPH ⇌ NADP+ + Shikimate  (cytosol)
   Genes: SA70_RS22970 or SA70_RS06130 or WP_000166709.1 or SA70_RS19630 or WP_000451196.1 or WP_000383488.1
   MetaNetX MNXR55917

5. shikimate:NAD+ 3-oxidoreductase
   NAD+ + Shikimate ⇌ 3-Dehydroshikimate + H+ + NADH  (cytosol)
   Genes: WP_000383488.1

6. shikimate kinase, EC 2.7.1.71
   ATP + Shikimate → ADP + H+ + Shikimate 5-phosphate  (cytosol)
   Genes: 1265672.3.3267_3.peg or 1265672.3.4640_1.peg
   MetaNetX MNXR4842

7. 3-phosphoshikimate 1-carboxyvinyltransferase, EC 2.5.1.19
   Phosphoenolpyruvate + Shikimate 5-phosphate ⇌ 5-O-(1-Carboxyvinyl)-3-phosphoshikimate + phosphate  (cytosol)
   Genes: 1265672.3.2834_6.peg
   MetaNetX MNXR4464

8. chorismate synthase, EC 4.2.3.5
   5-O-(1-Carboxyvinyl)-3-phosphoshikimate → chorismate + phosphate  (cytosol)
   Genes: 1265672.3.116.peg
   MetaNetX MNXR1160

9. chorismate mutase, EC 5.4.99.5
   chorismate → Prephenate  (cytosol)
   Genes: 1265672.3.2817_10_13.peg or 1265672.3.83_10_23.peg
   MetaNetX MNXR1159

10. L-arogenate aminotransferase
   L-Arogenate + 2-Oxoglutarate ⇌ L-glutamate + Prephenate  (cytosol)
   Genes: WP_000581214.1 or SA70_RS08560

11. Phenylalanine Transaminase, EC 2.6.1.1, 2.6.1.42, 2.6.1.5, 2.6.1.57, 2.6.1.58, 2.6.1.9
   2-Oxoglutarate + L-phenylalanine ⇌ L-glutamate + keto-phenylpyruvate  (cytosol)
   Genes: 1265672.3.2659_16.peg or 1265672.3.2854_21.peg or 1265672.3.3395_20.peg
   Rhea 25155; KEGG R00694; MetaNetX MNXR102631

12. L-arogenate:2-oxoglutarate aminotransferase, EC 2.6.1.57
   L-Arogenate + Oxaloacetate ⇌ L-aspartate + Prephenate  (cytosol)
   Genes: 1265672.3.2659_16.peg or 1265672.3.2854_21.peg or 1265672.3.3395_20.peg
   MetaNetX MNXR8691

13. prephenate dehydratase, EC 4.2.1.51
   H+ + Prephenate → CO2 + H2O + keto-phenylpyruvate  (cytosol)
   Genes: 1265672.3.2817_10_13.peg
   MetaNetX MNXR4404

14. L-quinate:NADP+ 3-oxidoreductase
   NADP+ + Quinate ⇌ 3-Dehydroquinate + H+ + NADPH  (cytosol)
   Genes: WP_000383488.1

15. Quinate:NAD+ 5-oxidoreductase
   NAD+ + Quinate ⇌ 3-Dehydroquinate + H+ + NADH  (cytosol)
   Genes: WP_000383488.1

16. 2-hydroxy-6-ketonona-2,4-dienedioic acid hydrolase, EC 3.7.1.-
   H2O + 2-Hydroxy-6-oxonona-2,4-diene-1,9-dioate → H+ + 2-Oxopent-4-enoate + Succinate  (cytosol)
   Genes: SA70_RS16215 or WP_001098923.1
   MetaNetX MNXR71753

17. 2-hydroxy-6-ketononotrienedioate hydrolase, EC 3.7.1.14
   H2O + 2-hydroxy-6-ketononatrienedioate → Fumarate + H+ + 2-Oxopent-4-enoate  (cytosol)
   Genes: SA70_RS16215 or WP_001098923.1
   MetaNetX MNXR79300

18. L-Phenylalanine Carboxy-Lyase, EC 4.1.1.28, 4.1.1.53
   H+ + L-phenylalanine → CO2 + 2-phenylethanamine  (cytosol)
   Genes: SA70_RS18110 or WP_001005548.1
   Rhea 19720; KEGG R00699; MetaNetX MNXR102650

19. L-Phenylalanine ammonia-lyase
   L-phenylalanine ⇌ trans-Cinnamate + Ammonium  (cytosol)
   Genes: SA70_RS18470 or WP_001095229.1

Genes: 1265672.3.2817_10_13.peg, 1265672.3.83_10_23.peg, 1265672.3.116.peg, SA70_RS01635, SA70_RS06190, SA70_RS00385, SA70_RS22715, WP_000439824.1, SA70_RS06135, SA70_RS16215, WP_001098923.1, WP_000581214.1, SA70_RS08560, 1265672.3.2659_16.peg, 1265672.3.2854_21.peg, 1265672.3.3395_20.peg, SA70_RS18110, WP_001005548.1, 1265672.3.2834_6.peg, SA70_RS18470, WP_001095229.1, WP_000383488.1, SA70_RS22970, SA70_RS06130, WP_000166709.1, SA70_RS19630, WP_000451196.1, 1265672.3.3267_3.peg, 1265672.3.4640_1.peg